Transport, ER to ER membrane in Yarrowia lipolytica CLIB122
Subsystem of blankName (JBiaggi/GECKO), a genome-scale metabolic model of Yarrowia lipolytica CLIB122. It holds 4 reactions.

1. lignoceric acid transport, ER membrane-ER (3937)
   lignoceric acid [endoplasmic reticulum membrane] <=> lignoceric acid [endoplasmic reticulum]

2. cerotic acid transport, ER membrane-ER (3938)
   cerotic acid [endoplasmic reticulum membrane] <=> cerotic acid [endoplasmic reticulum]

3. ergosterol transport, ER-ER membrane (3939)
   ergosterol [endoplasmic reticulum] <=> ergosterol [endoplasmic reticulum membrane]

4. phosphate transport, ER-ER membrane (3940)
   phosphate [endoplasmic reticulum] => phosphate [endoplasmic reticulum membrane]